Diaphorobacter-nitroreducens (paromita98/RECONSTRUCTION-OF-GENOME-SCALE-METABOLIC-MODEL): (aminomethyl)phosphonate degradation
Organism: Diaphorobacter nitroreducens
6 reactions and 2 genes.

- H2O + PPi -> 2 Phosphate + H+ in the cytosol. diphosphate phosphohydrolase (EC 3.6.1.1), encoded by NZ_CP016278_1_749817_750338.
- H2O + Triphosphate -> PPi + Phosphate + H+ in the cytosol. Triphosphate phosphohydrolase (EC 3.6.1.1), encoded by NZ_CP016278_1_749817_750338.
- Adenine + PRPP -> PPi + H+ + AMP in the cytosol. AMP:diphosphate phospho-D-ribosyltransferase (EC 2.4.2.7), encoded by NZ_CP016278_1_3253742_3253203.
- PRPP + Guanine -> PPi + H+ + GMP in the cytosol. GMP:diphosphate 5-phospho-alpha-D-ribosyltransferase (EC 2.4.2.7), encoded by NZ_CP016278_1_3253742_3253203.
- PRPP + 5-Amino-4-imidazolecarboxyamide -> PPi + H+ + AICAR in the cytosol. 1-(5'-Phosphoribosyl)-5-amino-4-imidazolecarboxamide:pyrophosphate phosphoribosyltransferase (EC 2.4.2.7), encoded by NZ_CP016278_1_3253742_3253203.
- PPi + H+ + AICAR <-> PRPP + C04051 in the cytosol. adenine phosphoribosyltransferase (EC 2.4.2.7), encoded by NZ_CP016278_1_3253742_3253203.